Beta oxidation of unsaturated fatty acids (n-9) (mitochondrial) in Homo sapiens
Subsystem of ecModel_batch (SysBioChalmers/EnzymeConstrained_humanModels), a genome-scale metabolic model of Homo sapiens. It holds 43 reactions and 13 genes.

- (13Z)-docosenoyl-CoA + FAD → pmet_HMR_3218 in the mitochondria. (arm), encoded by ACADVL or ACADM or ACAD9.
- 6.825e-06 prot_P49748 [extracellular] + pmet_HMR_3218 [mitochondria] → FADH2 [mitochondria] + trans,cis-2,13-docosadienoyl-CoA [mitochondria]. (No1), encoded by ACADVL.
- H2O [mitochondria] + trans,cis-2,13-docosadienoyl-CoA [mitochondria] + 4.9017e-08 prot_P30084 [extracellular] + 4.9017e-08 prot_P40939 [extracellular] + 4.9017e-08 prot_Q08426 [extracellular] → 3(S)-hydroxy-13-cis-docosenoyl-CoA [mitochondria]. (No1), encoded by HADHA and EHHADH and ECHS1.
- 3(S)-hydroxy-13-cis-docosenoyl-CoA [mitochondria] + NAD+ [mitochondria] + 1.5288e-07 prot_P40939 [extracellular] + 1.5288e-07 prot_Q16836 [extracellular] + 1.5288e-07 prot_Q99714 [extracellular] → 3-oxo-13cis-docosenoyl-CoA [mitochondria] + H+ [mitochondria] + NADH [mitochondria]. (No1), encoded by HSD17B10 and HADHA and HADH.
- 3-oxo-13cis-docosenoyl-CoA [mitochondria] + CoA [mitochondria] + 1.8769e-05 prot_P40939 [extracellular] + 1.8769e-05 prot_P42765 [extracellular] + 1.8769e-05 prot_P55084 [extracellular] → (11Z)-eicosenoyl-CoA [mitochondria] + acetyl-CoA [mitochondria]. (No1), encoded by HADHA and HADHB and ACAA2.
- (11Z)-eicosenoyl-CoA + FAD → pmet_HMR_3222 in the mitochondria. (arm), encoded by ACADVL or ACADM or ACAD9.
- 6.825e-06 prot_P49748 [extracellular] + pmet_HMR_3222 [mitochondria] → FADH2 [mitochondria] + trans,cis-2,11-eicosadienoyl-CoA [mitochondria]. (No1), encoded by ACADVL.
- H2O [mitochondria] + trans,cis-2,11-eicosadienoyl-CoA [mitochondria] + 4.9017e-08 prot_P30084 [extracellular] + 4.9017e-08 prot_P40939 [extracellular] + 4.9017e-08 prot_Q08426 [extracellular] → 3(S)-hydroxy-11-cis-eicosenoyl-CoA [mitochondria]. (No1), encoded by HADHA and EHHADH and ECHS1.
- 3(S)-hydroxy-11-cis-eicosenoyl-CoA [mitochondria] + NAD+ [mitochondria] + 1.5288e-07 prot_P40939 [extracellular] + 1.5288e-07 prot_Q16836 [extracellular] + 1.5288e-07 prot_Q99714 [extracellular] → 3-oxo-11-cis-eicosenoyl-CoA [mitochondria] + H+ [mitochondria] + NADH [mitochondria]. (No1), encoded by HSD17B10 and HADHA and HADH.
- 3-oxo-11-cis-eicosenoyl-CoA [mitochondria] + CoA [mitochondria] + 1.8769e-05 prot_P40939 [extracellular] + 1.8769e-05 prot_P42765 [extracellular] + 1.8769e-05 prot_P55084 [extracellular] → acetyl-CoA [mitochondria] + oleoyl-CoA [mitochondria]. (No1), encoded by HADHA and HADHB and ACAA2.
- FAD + oleoyl-CoA → pmet_HMR_3226 in the mitochondria. (arm), encoded by ACADVL or ACADM or ACAD9.
- 6.825e-06 prot_P49748 [extracellular] + pmet_HMR_3226 [mitochondria] → FADH2 [mitochondria] + trans,cis-octadeca-2,9-dienoyl-CoA [mitochondria]. (No1), encoded by ACADVL.
- H2O [mitochondria] + trans,cis-octadeca-2,9-dienoyl-CoA [mitochondria] + 4.9017e-08 prot_P30084 [extracellular] + 4.9017e-08 prot_P40939 [extracellular] + 4.9017e-08 prot_Q08426 [extracellular] → (S)-3-hydroxyoleyleoyl-CoA [mitochondria]. (No1), encoded by HADHA and EHHADH and ECHS1.
- (S)-3-hydroxyoleyleoyl-CoA [mitochondria] + NAD+ [mitochondria] + 1.5288e-07 prot_P40939 [extracellular] + 1.5288e-07 prot_Q16836 [extracellular] + 1.5288e-07 prot_Q99714 [extracellular] → 3-oxooleoyl-CoA [mitochondria] + H+ [mitochondria] + NADH [mitochondria]. (No1), encoded by HSD17B10 and HADHA and HADH.
- 3-oxooleoyl-CoA [mitochondria] + CoA [mitochondria] + 1.8769e-05 prot_P40939 [extracellular] + 1.8769e-05 prot_P42765 [extracellular] + 1.8769e-05 prot_P55084 [extracellular] → 7-hexadecenoyl-CoA [mitochondria] + acetyl-CoA [mitochondria]. (No1), encoded by HADHA and HADHB and ACAA2.
- 7-hexadecenoyl-CoA + FAD → pmet_HMR_3230 in the mitochondria. (arm), encoded by ACADVL or ACADM or ACAD9.
- 6.825e-06 prot_P49748 [extracellular] + pmet_HMR_3230 [mitochondria] → FADH2 [mitochondria] + trans,cis-hexadeca-2,7-dienoyl-CoA [mitochondria]. (No1), encoded by ACADVL.
- H2O [mitochondria] + trans,cis-hexadeca-2,7-dienoyl-CoA [mitochondria] + 4.9017e-08 prot_P30084 [extracellular] + 4.9017e-08 prot_P40939 [extracellular] + 4.9017e-08 prot_Q08426 [extracellular] → (S)-3-hydroxy-7-hexadecenoyl-CoA [mitochondria]. (No1), encoded by HADHA and EHHADH and ECHS1.
- (S)-3-hydroxy-7-hexadecenoyl-CoA [mitochondria] + NAD+ [mitochondria] + 1.5288e-07 prot_P40939 [extracellular] + 1.5288e-07 prot_Q16836 [extracellular] + 1.5288e-07 prot_Q99714 [extracellular] → 3-oxo-7-hexadecenoyl-CoA [mitochondria] + H+ [mitochondria] + NADH [mitochondria]. (No1), encoded by HSD17B10 and HADHA and HADH.
- 3-oxo-7-hexadecenoyl-CoA [mitochondria] + CoA [mitochondria] + 1.8769e-05 prot_P40939 [extracellular] + 1.8769e-05 prot_P42765 [extracellular] + 1.8769e-05 prot_P55084 [extracellular] → 5-tetradecenoyl-CoA [mitochondria] + acetyl-CoA [mitochondria]. (No1), encoded by HADHA and HADHB and ACAA2.
- 5-tetradecenoyl-CoA + FAD → pmet_HMR_3234 in the mitochondria. (arm), encoded by ACADVL or ACADM or ACAD9.
- 6.825e-06 prot_P49748 [extracellular] + pmet_HMR_3234 [mitochondria] → FADH2 [mitochondria] + trans,cis-myristo-2,5-dienoyl-CoA [mitochondria]. (No1), encoded by ACADVL.
- H2O [mitochondria] + trans,cis-myristo-2,5-dienoyl-CoA [mitochondria] + 4.9017e-08 prot_P30084 [extracellular] + 4.9017e-08 prot_P40939 [extracellular] + 4.9017e-08 prot_Q08426 [extracellular] → cis-(3S)-hydroxytetradec-5-enoyl-CoA [mitochondria]. (No1), encoded by HADHA and EHHADH and ECHS1.
- cis-(3S)-hydroxytetradec-5-enoyl-CoA [mitochondria] + NAD+ [mitochondria] + 1.5288e-07 prot_P40939 [extracellular] + 1.5288e-07 prot_Q16836 [extracellular] + 1.5288e-07 prot_Q99714 [extracellular] → 3-oxomyrist-5-enoyl-CoA [mitochondria] + H+ [mitochondria] + NADH [mitochondria]. (No1), encoded by HSD17B10 and HADHA and HADH.
- 3-oxomyrist-5-enoyl-CoA [mitochondria] + CoA [mitochondria] + 1.8769e-05 prot_P40939 [extracellular] + 1.8769e-05 prot_P42765 [extracellular] + 1.8769e-05 prot_P55084 [extracellular] → (3Z)-dodecenoyl-CoA [mitochondria] + acetyl-CoA [mitochondria]. (No1), encoded by HADHA and HADHB and ACAA2.
- (3Z)-dodecenoyl-CoA → pmet_HMR_3239_REV in the mitochondria. (reversible) (arm), encoded by ECH1 or ECI1 or ECI2.
- 5.6805e-08 prot_Q13011 [extracellular] + pmet_HMR_3239_REV [mitochondria] → (2E)-dodecenoyl-CoA [mitochondria]. (reversible) (No1), encoded by ECH1.
- (2E)-dodecenoyl-CoA → pmet_HMR_3239 in the mitochondria. (arm), encoded by ECH1 or ECI1 or ECI2.
- 5.6805e-08 prot_Q13011 [extracellular] + pmet_HMR_3239 [mitochondria] → (3Z)-dodecenoyl-CoA [mitochondria]. (No1), encoded by ECH1.
- 1.0175e-05 prot_P42126 [extracellular] + pmet_HMR_3239 [mitochondria] → (3Z)-dodecenoyl-CoA [mitochondria]. (No2), encoded by ECI1.
- 1.0175e-05 prot_O75521 [extracellular] + pmet_HMR_3239 [mitochondria] → (3Z)-dodecenoyl-CoA [mitochondria]. (No3), encoded by ECI2.
- 1.0175e-05 prot_P42126 [extracellular] + pmet_HMR_3239_REV [mitochondria] → (2E)-dodecenoyl-CoA [mitochondria]. (reversible) (No2), encoded by ECI1.
- 1.0175e-05 prot_O75521 [extracellular] + pmet_HMR_3239_REV [mitochondria] → (2E)-dodecenoyl-CoA [mitochondria]. (reversible) (No3), encoded by ECI2.
- 1.4468e-05 prot_P11310 [extracellular] + pmet_HMR_3234 [mitochondria] → FADH2 [mitochondria] + trans,cis-myristo-2,5-dienoyl-CoA [mitochondria]. (No2), encoded by ACADM.
- 2.8637e-08 prot_Q9H845 [extracellular] + pmet_HMR_3234 [mitochondria] → FADH2 [mitochondria] + trans,cis-myristo-2,5-dienoyl-CoA [mitochondria]. (No3), encoded by ACAD9.
- 1.4468e-05 prot_P11310 [extracellular] + pmet_HMR_3230 [mitochondria] → FADH2 [mitochondria] + trans,cis-hexadeca-2,7-dienoyl-CoA [mitochondria]. (No2), encoded by ACADM.
- 2.8637e-08 prot_Q9H845 [extracellular] + pmet_HMR_3230 [mitochondria] → FADH2 [mitochondria] + trans,cis-hexadeca-2,7-dienoyl-CoA [mitochondria]. (No3), encoded by ACAD9.
- 1.4468e-05 prot_P11310 [extracellular] + pmet_HMR_3226 [mitochondria] → FADH2 [mitochondria] + trans,cis-octadeca-2,9-dienoyl-CoA [mitochondria]. (No2), encoded by ACADM.
- 2.8637e-08 prot_Q9H845 [extracellular] + pmet_HMR_3226 [mitochondria] → FADH2 [mitochondria] + trans,cis-octadeca-2,9-dienoyl-CoA [mitochondria]. (No3), encoded by ACAD9.
- 1.4468e-05 prot_P11310 [extracellular] + pmet_HMR_3222 [mitochondria] → FADH2 [mitochondria] + trans,cis-2,11-eicosadienoyl-CoA [mitochondria]. (No2), encoded by ACADM.
- 2.8637e-08 prot_Q9H845 [extracellular] + pmet_HMR_3222 [mitochondria] → FADH2 [mitochondria] + trans,cis-2,11-eicosadienoyl-CoA [mitochondria]. (No3), encoded by ACAD9.
- 1.4468e-05 prot_P11310 [extracellular] + pmet_HMR_3218 [mitochondria] → FADH2 [mitochondria] + trans,cis-2,13-docosadienoyl-CoA [mitochondria]. (No2), encoded by ACADM.
- 2.8637e-08 prot_Q9H845 [extracellular] + pmet_HMR_3218 [mitochondria] → FADH2 [mitochondria] + trans,cis-2,13-docosadienoyl-CoA [mitochondria]. (No3), encoded by ACAD9.